EMBL GEMs Prevotella bergensis DSM 17361: Xylan Metabolism
Organism: Prevotella bergensis DSM 17361
6 reactions and 4 genes.
The model file names no subsystems; reactions are grouped by the subsystem or pathway that their identifiers have in BiGG, VMH, KEGG or MetaCyc, so a group may be only a fragment of its pathway.

reaction | equation | compartment | EC | gene rule | PMID
GLCURS1: Alpha-glucuronidase, de-branching xylan | H2O + Xylan (4 backbone units, 1 glcur side chain) ⇌ D-Glucuronate + Xylotetraose | cytosol | - | WP_044123314.1 | -
XYLOS1: Exo-xylosidase | 3 H2O + Xylotetraose ⇌ 4 D-Xylose | cytosol | - | WP_007174106.1 or WP_007175250.1 | -
XYLOS2: Exo-xylosidase | 2 H2O + Xylotriose ⇌ 3 D-Xylose | cytosol | - | WP_007174106.1 or WP_007175250.1 | -
XYLOS3: Exo-xylosidase | H2O + Xylobiose ⇌ 2 D-Xylose | cytosol | - | WP_007174106.1 or WP_007175250.1 | -
XYL2e: Xylanase (endo-acting) (extracellular) | H2O + Xylan (12 backbone units, 3 glcur side chain) → Xylan (4 backbone units, 1 glcur side chain) + Xylan (8 backbone units, 2 glcur side chain) | extracellular space | - | WP_007173846.1 | -
XYLe: Xylanase (endo-acting) (extracellular) | H2O + Xylan (8 backbone units, 2 glcur side chain) → 2 Xylan (4 backbone units, 1 glcur side chain) | extracellular space | - | WP_007173846.1 | -